Organism: Saccharomyces cerevisiae S288C
Source: YMDB

## Proteins
Probable 1-acyl-sn-glycerol-3-phosphate acyltransferase (SLC1, YDL052C, P33333); Glycerol-3-phosphate O-acyltransferase 1 (GPT1, YBL011W, P32784); Glycerol-3-phosphate O-acyltransferase 2 (GPT2, YKR067W, P36148); Lysophospholipid acyltransferase (ALE1, YOR175C, Q08548); CDP-diacylglycerol--glycerol-3-phosphate 3-phosphatidyltransferase (PGS1, YCL004W, P25578); Phosphatidate cytidylyltransferase (CDS1, YBR029C, P38221); Cardiolipin synthase (CRD1, YDL142C, Q07560); Lipase 5 (TGL5, YOR081C, Q12043); Lipase 4 (TGL4, YKR089C, P36165); Phosphatidylglycerophosphatase GEP4, mitochondrial (GEP4, YHR100C, P38812); Taz1p (N1NWI7); Cld1p (N1P9W4); Mitochondrial distribution and morphology protein 35 (MDM35, YKL053C-A, O60200); Mitochondrial distribution and morphology protein 10 (MDM10, YAL010C, P18409); Maintenance of mitochondrial morphology protein 1 (MMM1, YLL006W, P41800); Mitochondrial distribution and morphology protein 34 (MDM34, YGL219C, P53083); Phosphatidate cytidylyltransferase, mitochondrial (TAM41, YGR046W, P53230); Protein UPS1, mitochondrial (UPS1, YLR193C, Q05776); Lysophosphatidic acid:oleoyl-CoA acyltransferase 1 (LOA1, YPR139C, Q06508); Mitochondrial distribution and morphology protein 12 (MDM12, YOL009C, Q92328)

## Metabolites
Coenzyme A; Glycerol 3-phosphate; Pyrophosphate; LPA(16:0/0:0); Cytidine triphosphate; Palmityl-CoA; Dihydroxyacetone phosphate; Cytidine monophosphate; NADPH; NADP; hexadec-2-enoyl-CoA; palmitoyl-CoA; hydron; water; phosphate; PA(16:0/16:1(9Z)); CL(14:1(11Z)/15:0/15:1(9Z)/26:0); 1-MLCL(0:0/16:0/16:0/16:0); 2-MLCL(16:0/16:0/16:0/0:0); CDP-DG(14:1(11Z)/15:0); CDP-DG(15:1(9Z)/26:0); PA(14:1(11Z)/15:0); PGP(16:0/16:0); PG(16:0/16:0); Glycerone phosphate

## Reactions of these enzymes among the pathway's metabolites
1. PA(14:1(11Z)/15:0) + Hydrogen Ion + Cytidine triphosphate => Pyrophosphate + CDP-DG(14:1(11Z)/15:0); enzyme: Phosphatidate cytidylyltransferase (CDS1), Phosphatidate cytidylyltransferase, mitochondrial (TAM41)
2. CDP-DG(14:1(11Z)/15:0) + Glycerol 3-phosphate => PGP(16:0/16:0) + Hydrogen Ion + Cytidine monophosphate; enzyme: CDP-diacylglycerol--glycerol-3-phosphate 3-phosphatidyltransferase (PGS1)
3. PGP(16:0/16:0) + water => phosphate + PG(16:0/16:0); enzyme: Phosphatidylglycerophosphatase GEP4, mitochondrial (GEP4)
4. PG(16:0/16:0) + CDP-DG(15:1(9Z)/26:0) => Cytidine monophosphate + Hydrogen Ion + CL(14:1(11Z)/15:0/15:1(9Z)/26:0); enzyme: Cardiolipin synthase (CRD1)
5. CL(14:1(11Z)/15:0/15:1(9Z)/26:0) => 1-MLCL(0:0/16:0/16:0/16:0); enzyme: Cld1p (N1P9W4)
6. 2-MLCL(16:0/16:0/16:0/0:0) => CL(14:1(11Z)/15:0/15:1(9Z)/26:0); enzyme: Taz1p (N1NWI7)

Pathway: Cardiolipin Biosynthesis CL(14:1(11Z)/15:0/15:1(9Z)/26:0) (PW009742)